485.9947 (emmamglass/PATHGENN): Glycine, serine and threonine metabolism
Organism: Neisseria gonorrhoeae
19 reactions and 25 genes.
The model file names no subsystems; reactions are grouped by the subsystem or pathway that their identifiers have in BiGG, VMH, KEGG or MetaCyc, so a group may be only a fragment of its pathway.
Gene identifiers with a prefix, such as nmp:NMBB_1871, appear to be sequence matches in KEGG and can belong to other species.

1. 3Php Transaminase, EC 2.6.1.52
   phosphoserine + 2-Oxoglutarate <=> 3-Phosphonooxypyruvate + L-Glutamate  (cytosol)
   Genes: nmp:NMBB_1871

2. D-Glycerate Dehydrogenase, EC 1.1.1.26, 1.1.1.29, 1.1.1.81
   Glycerate + NAD <=> Hydroxypyruvate + NADH + H+  (cytosol)
   Genes: ngk:NGK_2190

3. ATP:L-homoserine O-phosphotransferase, EC 2.7.1.39
   ATP + L-Homoserine => ADP + H+ + O-Phospho-L-homoserine  (cytosol)
   Genes: ngo:NGO2075 or this:HZT40_22850

4. O-Phospho-L-homoserine phospho-lyase (adding water), EC 4.2.3.1, 4.2.99.2
   O-Phospho-L-homoserine + H2O => Phosphate + L-Threonine  (cytosol)
   Genes: ngo:NGO0689

5. L-serine dehydratase, EC 4.3.1.19
   L-Threonine => NH3 + 2-Oxobutyrate  (cytosol)
   Genes: ngk:NGK_0614

6. Aspartate Kinase, EC 2.7.2.4
   ATP + L-Aspartate <=> 4-Phospho-L-aspartate + ADP  (cytosol)
   Genes: ngo:NGO0956

7. Aspartate-Semialdehyde Dehydrogenase, EC 1.2.1.11
   NADPH + H+ + 4-Phospho-L-aspartate <=> L-Aspartate4-semialdehyde + NADP + Phosphate  (cytosol)
   Genes: kci:CKCE_0405 or ngo:NGO1997

8. Homoserine Dehydrogenase, EC 1.1.1.3
   NAD + L-Homoserine <=> NADH + H+ + L-Aspartate4-semialdehyde  (cytosol)
   Genes: ngk:NGK_1097

9. Homoserine Dehydrogenase, EC 1.1.1.3
   NADP + L-Homoserine <=> NADPH + H+ + L-Aspartate4-semialdehyde  (cytosol)
   Genes: ngk:NGK_1097

10. L-O-Phosphoserine phosphohydrolase, EC 3.1.3.3
   H2O + phosphoserine => Phosphate + L-Serine  (cytosol)
   Genes: apo:Arcpr_1465 or ngo:NGO1468

11. L-Serine Ammonia-Lyase, EC 4.2.1.13, 4.3.1.17, 4.3.1.19
   L-Serine => Pyruvate + NH3  (cytosol)
   Genes: ngk:NGK_0614 or ngk:NGK_2503

12. Tryptophan Synthase, EC 4.2.1.20
   L-Serine + Indoleglycerol phosphate <=> H2O + L-Tryptophan + Glyceraldehyde3-phosphate  (cytosol)
   Genes: ngo:NGO0274 or ngk:NGK_0383

13. Cdp-Diacylglycerol:L-Serine 3-Phosphatidyltransferase, EC 2.7.8.8
   L-Serine + CDP-diacylglycerol <=> CMP + H+ + ps_BS  (cytosol)
   Genes: nme:NMB1318

14. 5,10-Methylenetetrahydrofolate:glycine hydroxymethyltransferase, EC 2.1.2.1
   L-Serine + Tetrahydrofolate <=> H2O + Glycine + 5-10-Methylenetetrahydrofolate  (cytosol)
   Genes: ngk:NGK_0939

15. Glycine-Cleavage Complex (Lipoylprotein), Mitochondrial, EC 1.4.4.2
   Lipoylprotein + Glycine + H+ <=> S-Aminomethyldihydrolipoylprotein + CO2  (cytosol)
   Genes: ngo:NGO1325

16. S-Aminomethyldihydrolipoylprotein:(6S)-Tetrahydrofolate Aminomethyltransferase (Ammonia-Forming), EC 2.1.2.10
   Tetrahydrofolate + S-Aminomethyldihydrolipoylprotein <=> Dihydrolipolprotein + NH3 + 5-10-Methylenetetrahydrofolate  (cytosol)
   Genes: ngo:NGO1406 or age:AA314_08926

17. dihydrolipoylprotein:NAD+ oxidoreductase, EC 1.8.1.4
   NAD + Dihydrolipolprotein <=> NADH + H+ + Lipoylprotein  (cytosol)
   Genes: ngk:NGK_0874 or ngk:NGK_0885 or ngo:NGO0562

18. R09800, EC 3.5.4.44
   Ectoine + H2O <=> (2S)-2-acetamido-4-aminobutanoate  (cytosol)
   Genes: rtr:RTCIAT899_PB01870

19. N2-acetyl-L-2,4-diaminobutanoate amidohydrolase, EC 3.5.1.-, 3.5.1.125
   (2S)-2-acetamido-4-aminobutanoate + H2O <=> L-2,4-Diaminobutyrate + Acetate  (cytosol)
   Genes: daa:AKL17_0185

Genes: ngk:NGK_0614, ngk:NGK_2503, ngo:NGO0689, nmp:NMBB_1871, ngo:NGO1325, ngk:NGK_2190, ngo:NGO2075, this:HZT40_22850, ngo:NGO1406, age:AA314_08926, ngo:NGO0274, ngk:NGK_0383, daa:AKL17_0185, ngo:NGO0956, apo:Arcpr_1465, ngo:NGO1468, ngk:NGK_0874, ngk:NGK_0885, ngo:NGO0562, rtr:RTCIAT899_PB01870, kci:CKCE_0405, ngo:NGO1997, ngk:NGK_1097, nme:NMB1318, ngk:NGK_0939